# 1,6-Anhydro-N-acetylmuramic Acid Recycling (SMP0683414)

Organism: Methanocaldococcus fervens
Category: Metabolite Pathway / Metabolic
Propagated by homology from SMP0002076

## Description
Most bacteria, including Escherichia coli, are composed of murein which protects and stabilizes the cell wall. Over half of the murein is broken down by Escherichia coli and recycled for the next generation. The main muropeptide is GlcNAc-anhydro-N-acetylmuramic acid (anhMurNAc)-l-Ala-γ-d-Glu-meso-Dap-d-Ala which enters the cytoplasm by AmpG protein. The peptide is then released from the muropeptide. 1,6-Anhydro-N-acetylmuramic acid (anhMurNAc) is recycled by its conversion to N-acetylglucosamine-phosphate (GlcNAc-P). The sugar is phosphorylated by anhydro-N-acetylmuramic acid kinase (AnmK) to produce MurNAc-P. Etherase cleaves MurNAc-P to produce N-acetyl-D-glucosamine 6-phosphate. The product can undergo further degradation or be recycled into peptidoglycan monomers. The pathway's final product is a peptidoglycan biosynthesis precursor, UDP-N-acetyl-α-D-muramate. The enzyme muropeptide ligase (mpl), attaches the recovered Ala-Glu-DAP tripeptide to the precursor UDP-N-acetyl-α-D-muramate to return to the peptide to the peptidoglycan biosynthetic pathway to synthesize the cell wall.